Pyruvate metabolism in Fusarium vanettenii
Subsystem of Fusarium_vanettenii_77-13-4_GCF_000151355.1-O--120.1550486941573 (zoey-rw/soil_microbe_GEMs), a genome-scale metabolic model of Fusarium vanettenii. It holds 7 reactions and 5 genes.
The model file names no subsystems; reactions are grouped by the subsystem or pathway that their identifiers have in BiGG, VMH, KEGG or MetaCyc, so a group may be only a fragment of its pathway.

1. (R)-Lactate:NAD+ oxidoreductase (1.1.1.28)
   H+ + NADH(2-) + pyruvate => (R)-lactate + NAD(1-)  (peroxisome)
   Genes: XP_003046426.1

2. (S)-Malate:NADP+ oxidoreductase(oxaloacetate-decarboxylating) (1.1.1.40), EC 1.1.1.38
   (S)-malate + NADP(3-) => CO2 + NADPH(4-) + pyruvate  (mitochondrion)
   Genes: XP_003050031.1

3. diphosphate:oxaloacetate carboxy-lyase (transphosphorylating phosphoenolpyruvate-forming)  (4.1.1.38)
   CO2 + phosphonatoenolpyruvate + phosphate => oxaloacetate(2-) + diphosphate(3-)  (cytosol)

4. lactate racemase (5.1.2.1)
   (S)-lactate <=> (R)-lactate  (cytosol)

5. D-lactate dehydrogenase (cytochrome) (1.1.2.4)
   2 ferricytochrome c [mitochondrion] + (R)-lactate [cytosol] => 2 ferrocytochrome c [mitochondrion] + 2 H+ [cytosol] + pyruvate [cytosol]
   Genes: XP_003053817.1

6. pyruvate:oxygen 2-oxidoreductase (CoA-acetylating) (1.2.3.6)
   coenzyme A(4-) + dioxygen + pyruvate + H+ => acetyl-CoA(4-) + CO2 + hydrogen peroxide  (cytosol)

7. acetyl-CoA:glyoxylate C-acetyltransferase (thioester-hydrolysing. carboxymethyl-forming);L-Malate glyoxylate-lyase (CoA-acetylating) (2.3.3.9)
   acetyl-CoA(4-) + glyoxylate + H2O => coenzyme A(4-) + H+ + (S)-malate  (cytosol)
   Genes: XP_003053150.1 or XP_003048081.1